Fatty acid synthesis in Mycoplasma hominis ATCC 23114
Subsystem of EMBL GEMs Mycoplasma hominis ATCC 23114, a genome-scale metabolic model of Mycoplasma hominis ATCC 23114. It holds 4 reactions.
The model file names no subsystems; reactions are grouped by the subsystem or pathway that their identifiers have in BiGG, VMH, KEGG or MetaCyc, so a group may be only a fragment of its pathway.

1. Fatty acid biosynthesis (n-C16:0)
   3 H+ + Malonyl-[acyl-carrier protein] + Myristoyl-ACP (n-C14:0ACP) + 2 Nicotinamide adenine dinucleotide phosphate - reduced => Acyl carrier protein + CO2 + H2O + 2 Nicotinamide adenine dinucleotide phosphate + Palmitoyl-ACP (n-C16:0ACP)  (cytosol)

2. Fatty acid biosynthesis (n-C18:0)
   3 H+ + Malonyl-[acyl-carrier protein] + 2 Nicotinamide adenine dinucleotide phosphate - reduced + Palmitoyl-ACP (n-C16:0ACP) => Acyl carrier protein + CO2 + H2O + 2 Nicotinamide adenine dinucleotide phosphate + Octadecanoyl-ACP (n-C18:0ACP)  (cytosol)

3. Fatty acid biosynthesis (n-C18:1)
   2 H+ + Malonyl-[acyl-carrier protein] + Nicotinamide adenine dinucleotide phosphate - reduced + Palmitoyl-ACP (n-C16:0ACP) => Acyl carrier protein + CO2 + H2O + Nicotinamide adenine dinucleotide phosphate + Cis-octadec-11-enoyl-[acyl-carrier protein] (n-C18:1)  (cytosol)

4. Fatty acid biosynthesis (n-C16:1)
   2 H+ + Malonyl-[acyl-carrier protein] + Myristoyl-ACP (n-C14:0ACP) + Nicotinamide adenine dinucleotide phosphate - reduced => Acyl carrier protein + CO2 + H2O + Cis-hexadec-9-enoyl-[acyl-carrier protein] (n-C16:1) + Nicotinamide adenine dinucleotide phosphate  (cytosol)